One subsystem of mcadre_results (LewisLabUCSD/iCHO3K), a genome-scale metabolic model of Homo sapiens: 15 reactions and 30 genes.

1. glyoxylate oxidase
   Glyoxylate + H2O + NAD+ -> 2 H+ + NADH + Oxalate  (cytosol)
   Genes: (LDHA) or (UEVLD) or (LDHB and LDHA) or (LDHD) or (LDHAL6B) or (LDHB) or (LDHAL6A) or (LDHC) or (LDHD) or (LDHC)

2. Glycolate dehydrogenase (NADP), EC 1.1.1.79
   Glyoxylate + H+ + NADPH -> Glycolate + NADP+  (cytosol)
   Genes: GRHPR

3. Glycolate dehydrogenase (NADP), mitochondrial, EC 1.1.1.79
   Glyoxylate + H+ + NADPH -> Glycolate + NADP+  (mitochondrion)

4. Glycolate oxidase, peroxisome, EC 1.1.3.15
   Glycolate + O2 -> Glyoxylate + Hydrogen peroxide  (peroxisome)
   Genes: (HAO2) or (HAO1) or (HAO2)

5. glyoxylate oxidase, peroxisomal, EC 1.2.3.5
   Glyoxylate + H2O + O2 -> Hydrogen peroxide + H+ + Oxalate  (peroxisome)
   Genes: (HAO1) or (HAO2) or (HAO2)

6. hydroxypyruvate decarboxylase, EC 4.1.1.40
   H+ + Hydroxypyruvate -> CO2 + Glycolaldehyde  (cytosol)

7. D-Fructose 1-phosphate D-glyceraldehyde-3-phosphate-lyase, EC 4.1.2.19
   D-Xylulose 1-phosphate <-> Dihydroxyacetone phosphate + Glycolaldehyde  (cytosol)
   Genes: (ALDOA) or (ALDOB) or (ALDOA) or (ALDOC) or (ALDOA)

8. Glycolaldehyde dehydrogenase, EC 1.2.1.21
   Glycolaldehyde + H2O + NAD+ -> Glycolate + 2 H+ + NADH  (cytosol)
   Genes: (ALDH3A1) or (ALDH9A1) or (ALDH1A2) or (ALDH3A2) or (ALDH3B2) or (ALDH1A2) or (ALDH3B1) or (ALDH1A1) or (ALDH1A2) or (ALDH7A1) or (ALDH1A3)

9. hydroxypyruvate decarboxylase, mitochondria, EC 4.1.1.40
   H+ + Hydroxypyruvate -> CO2 + Glycolaldehyde  (mitochondrion)

10. Glycolaldehyde dehydrogenase, mitochondrial, EC 1.2.1.21
   Glycolaldehyde + H2O + NAD+ -> Glycolate + 2 H+ + NADH  (mitochondrion)
   Genes: (ALDH6A1) or (ALDH5A1) or (ALDH4A1) or (ALDH18A1) or (ALDH2) or (ALDH5A1) or (ALDH1B1) or (ALDH4A1)

11. hydroxypyruvate reductase (NADH)
   H+ + Hydroxypyruvate + NADH -> (S)-Glycerate + NAD+  (cytosol)
   Genes: (LDHC) or (LDHD) or (LDHB) or (LDHAL6A) or (LDHB and LDHA) or (LDHAL6B) or (LDHA) or (LDHD) or (LDHC)

12. Hydroxypyruvate reductase (NADPH), EC 1.1.1, 1.1.1.79, 1.1.1.81
   H+ + Hydroxypyruvate + NADPH -> (R)-Glycerate + NADP+  (cytosol)
   Genes: GRHPR

13. glycerate kinase, EC 2.7.1.165, 2.7.1.31
   ATP + (R)-Glycerate -> D-Glycerate 2-phosphate + ADP + H+  (cytosol)

14. ketohexokinase (D-xylulose)
   ATP + D-Xylulose -> ADP + H+ + D-Xylulose 1-phosphate  (cytosol)
   Genes: (KHK) or (KHK)

15. Phosphoglycolate phosphatase, EC 3.1.3.18
   2-Phosphoglycolate + H2O -> Glycolate + Phosphate  (cytosol)
   Genes: PGP

Subsystem: Glyoxylate and Dicarboxylate Metabolism